One subsystem of blankName (bioengtaltech/eciYali5-GEM), a genome-scale metabolic model of Yarrowia lipolytica CLIB122: 9 reactions.

- diglyceride [endoplasmic reticulum membrane] → diglyceride [Golgi membrane]. diglyceride transport, ER membrane-Golgi membrane, no gene assigned.
- phosphatidate [endoplasmic reticulum membrane] → phosphatidate [Golgi membrane]. phosphatidate transport, ER membrane-Golgi membrane, no gene assigned.
- phosphatidate [Golgi membrane] → phosphatidate [endoplasmic reticulum membrane]. phosphatidate transport, ER membrane-Golgi membrane (reversible), no gene assigned.
- 1-phosphatidyl-1D-myo-inositol [endoplasmic reticulum membrane] → 1-phosphatidyl-1D-myo-inositol [Golgi membrane]. 1-phosphatidyl-1D-myo-inositol transport, ER membrane-Golgi membrane, no gene assigned.
- 1-phosphatidyl-1D-myo-inositol [Golgi membrane] → 1-phosphatidyl-1D-myo-inositol [endoplasmic reticulum membrane]. 1-phosphatidyl-1D-myo-inositol transport, ER membrane-Golgi membrane (reversible), no gene assigned.
- phosphatidyl-L-serine [endoplasmic reticulum membrane] → phosphatidyl-L-serine [Golgi membrane]. phosphatidyl-L-serine transport, ER membrane-Golgi membrane, no gene assigned.
- phosphatidyl-L-serine [Golgi membrane] → phosphatidyl-L-serine [endoplasmic reticulum membrane]. phosphatidyl-L-serine transport, ER membrane-Golgi membrane (reversible), no gene assigned.
- phosphatidylethanolamine [Golgi membrane] → phosphatidylethanolamine [endoplasmic reticulum membrane]. phosphatidylethanolamine transport, Golgi membrane-ER membrane, no gene assigned.
- phosphatidylethanolamine [endoplasmic reticulum membrane] → phosphatidylethanolamine [Golgi membrane]. phosphatidylethanolamine transport, Golgi membrane-ER membrane (reversible), no gene assigned.

Subsystem: Transport, ER membrane to Golgi membrane